One subsystem of Path2Models BMID000000142578, a genome-scale metabolic model of Desulfovibrio vulgaris (strain RCH1): 16 reactions and 16 genes.
The model assigns no subsystems; reactions are grouped by the KEGG pathway of their KEGG reaction, so a group may be only a fragment of its pathway. Arrows are two-way because the pipeline did not curate directions.

- D-fructofuranose 1,6-bisphosphate(4-) <-> D-glyceraldehyde 3-phosphate + glycerone phosphate in the intracellular. D-fructose-1,6-bisphosphate D-glyceraldehyde-3-phosphate-lyase (glycerone-phosphate-forming) (EC 4.1.2.13), encoded by Deval_0421 or Deval_1992.
- sedoheptulose 7-phosphate(2-) + D-glyceraldehyde 3-phosphate <-> D-xylulose 5-phosphate(2-) + D-ribose 5-phosphate in the intracellular. Sedoheptulose-7-phosphate:D-glyceraldehyde-3-phosphate glycolaldehyde transferase (EC 2.2.1.1), encoded by Deval_2334.
- H(+) + AMP + 5-phosphoribosyl diphosphate <-> ATP + D-ribose 5-phosphate in the intracellular. ATP:D-ribose-5-phosphate diphosphotransferase (EC 2.7.6.1), encoded by Deval_1719.
- D-ribulose 5-phosphate(2-) <-> D-ribose 5-phosphate in the intracellular. D-ribose-5-phosphate aldose-ketose-isomerase (EC 5.3.1.20, 5.3.1.6), encoded by Deval_1713.
- alpha-D-ribose 1-phosphate(2-) <-> D-ribose 5-phosphate in the intracellular. D-Ribose 1,5-phosphomutase (EC 5.4.2.2, 5.4.2.7), encoded by Deval_0629 or Deval_1859.
- D-xylulose 5-phosphate(2-) <-> D-ribulose 5-phosphate(2-) in the intracellular. D-Ribulose-5-phosphate 3-epimerase (EC 5.1.3.1), encoded by Deval_2335.
- D-xylulose 5-phosphate(2-) + D-erythrose 4-phosphate(2-) <-> D-glyceraldehyde 3-phosphate + beta-D-fructofuranose 6-phosphate(2-) in the intracellular. D-Fructose 6-phosphate:D-glyceraldehyde-3-phosphate glycolaldehyde transferase (EC 2.2.1.1), encoded by Deval_2334.
- D-erythrose 4-phosphate(2-) + beta-D-fructofuranose 6-phosphate(2-) <-> sedoheptulose 7-phosphate(2-) + D-glyceraldehyde 3-phosphate in the intracellular. sedoheptulose-7-phosphate:D-glyceraldehyde-3-phosphate glyceronetransferase (EC 2.2.1.2), encoded by Deval_1633.
- H2O + NADP(+) + D-glyceraldehyde 3-phosphate <-> 2 H(+) + 3-phospho-D-glycerate + NADPH in the intracellular. D-glyceraldehyde 3-phosphate:NADP+ oxidoreductase (EC 1.2.1.9), encoded by Deval_0631 or Deval_1088.
- H(+) + D-fructofuranose 1,6-bisphosphate(4-) + ADP <-> ATP + beta-D-fructofuranose 6-phosphate(2-) in the intracellular. ATP:D-fructose-6-phosphate 1-phosphotransferase (EC 2.7.1.11), encoded by Deval_1913 or Deval_1464 or Deval_1755.
- H2O + D-fructofuranose 1,6-bisphosphate(4-) <-> beta-D-fructofuranose 6-phosphate(2-) + phosphate in the intracellular. D-Fructose-1,6-bisphosphate 1-phosphohydrolase (EC 3.1.3.11), encoded by Deval_1464 or Deval_1755 or Deval_1913.
- beta-D-fructofuranose 6-phosphate(2-) <-> alpha-D-glucose 6-phosphate(2-) in the intracellular. alpha-D-Glucose 6-phosphate ketol-isomerase (EC 5.3.1.9), encoded by Deval_2978.
- alpha-D-glucose 6-phosphate(2-) <-> beta-D-glucose 6-phosphate(2-) in the intracellular. alpha-D-Glucose 6-phosphate ketol-isomerase (EC 5.1.3.15, 5.3.1.9), encoded by Deval_2978.
- H(+) + AMP + D-fructofuranose 1,6-bisphosphate(4-) <-> ADP + beta-D-fructofuranose 6-phosphate(2-) in the intracellular. ADP:D-fructose-6-phosphate 1-phosphotransferase (EC 2.7.1.146), encoded by Deval_1464 or Deval_1755 or Deval_1913.
- H2O + 6-O-phosphono-D-glucono-1,5-lactone <-> H(+) + 6-phosphonatooxy-D-gluconate in the intracellular. 6-Phospho-D-glucono-1,5-lactone lactonohydrolase (EC 3.1.1.31), encoded by Deval_2144.
- H(+) + reduced ferredoxin + D-glycerate <-> oxidized ferredoxin + H2O + D-glyceraldehyde in the intracellular. glyceraldehyde ferredoxin oxidoreductase (EC 1.2.7.5), encoded by Deval_0631 or Deval_1088.

Subsystem: Pentose phosphate pathway